ABH and Lewis epitopes biosynthesis from type 1 precursor disaccharide in Ectocarpus
Subsystem of 16bestgem Ectocarpus sp6 SP, a genome-scale metabolic model of Ectocarpus. It holds 6 reactions and 2 genes.

- GDP-β-L-fucose + a type 1 histo-blood group antigen precursor disaccharide -> a Lewis a epitope + GDP + H+ in the cytosol. (Lea)-dependent (alpha-3/4)-fucosyltransferase, encoded by Ecto_sp6_S_contig5_13388_1.
- GDP-β-L-fucose + a type 1 histo-blood group antigen precursor disaccharide -> an H type 1 histo-blood group antigen + GDP + H+ in the cytosol. RXN-18234, encoded by Ecto_sp6_S_contig25_7769_1.
- GDP-β-L-fucose + an H type 1 histo-blood group antigen -> a Lewis b epitope + GDP + H+ in the cytosol. RXN-18252, encoded by Ecto_sp6_S_contig5_13388_1.
- GDP-β-L-fucose + a B type 1 histo-blood group antigen -> a B (Lewis b) histo-blood group epitope + GDP + H+ in the cytosol. RXN-18246, encoded by Ecto_sp6_S_contig5_13388_1.
- GDP-β-L-fucose + an A type 1 histo-blood group antigen -> an N-acetyl-α-D-galactosaminyl-(1,3)[α-L-fucosyl-(1,2)]-β-D-galactosyl-(1,3)-[α-L-fucosyl-(1,4)]-N-acetyl-β-D-glucosamine-(1→protein] + GDP + H+ in the cytosol. RXN-18247, encoded by Ecto_sp6_S_contig5_13388_1.
- GDP-β-L-fucose + an N-acetyl-α-neuraminyl-(2→3)-β-D-galactosyl-(1→3)-N-acetyl-β-D-glucosaminyl-R -> a sialyl-Lewis a epitope + H+ + GDP in the cytosol. RXN-18257, encoded by Ecto_sp6_S_contig5_13388_1.

Genes: Ecto_sp6_S_contig5_13388_1, Ecto_sp6_S_contig25_7769_1